N-acetylglucosamine degradation I in an organism or community that the file does not name
Subsystem of GCA_000828055.2 (dienerlab/2026_strain_course), a genome-scale metabolic model of an organism or community that the file does not name. It holds 4 reactions and 2 genes.

1. N-Acetyl-D-glucosamine-6-phosphate amidohydrolase, EC 3.5.1.25
   H2O + N-Acetyl-D-glucosamine 6-phosphate -> Acetate + D-Glucosamine phosphate  (cytosol)
   Genes: CP010523_2_3673
   KEGG R02059; MetaNetX MNXR95528

2. N-Acetyl-D-galactosamine 6-phosphate amidohydrolase, EC 3.5.1.25
   H2O + N-Acetyl-D-galactosamine 6-phosphate <-> Acetate + D-Galactosamine 6-phosphate  (cytosol)
   Genes: CP010523_2_3673
   KEGG R05168; MetaNetX MNXR109369

3. D-glucosamine-6-phosphate aminohydrolase (ketol isomerizing), EC 3.5.99.6
   H2O + D-Glucosamine phosphate -> NH3 + D-fructose-6-phosphate  (cytosol)
   Genes: CP010523_2_3672
   KEGG R00765; MetaNetX MNXR99905

4. D-glucosamine-6-phosphate aminohydrolase (ketol isomerizing), EC 3.5.99.6
   H2O + D-Glucosamine phosphate -> NH3 + 6-O-phosphonato-beta-D-fructofuranose  (cytosol)
   Genes: CP010523_2_3672